A KEGG organism pathway
Organism: Aminobacter sp. Y103A (Prokaryotes > Bacteria > Alphaproteobacteria > Aminobacter)
The steps and any description are KEGG's general ones. This genome's genes are matched to them by orthology.

Reaction sequence 1:
1. 5-Phospho-alpha-D-ribose 1-diphosphate <=> 1-(5-Phospho-D-ribosyl)-ATP. 1-(5-Phospho-D-ribosyl)-ATP + Diphosphate <=> ATP + 5-Phospho-alpha-D-ribose 1-diphosphate (R01071, EC 2.4.2.17). Catalysed by ATP phosphoribosyltransferase: Amn_14680; ATP phosphoribosyltransferase regulatory subunit: Amn_14670.
2. 1-(5-Phospho-D-ribosyl)-ATP => Phosphoribosyl-AMP. 1-(5-Phospho-D-ribosyl)-ATP + H2O <=> Phosphoribosyl-AMP + Diphosphate (R04035, EC 3.6.1.31). Catalysed by phosphoribosyl-ATP pyrophosphohydrolase: Amn_00260.
3. Phosphoribosyl-AMP => 5-(5-Phospho-D-ribosylaminoformimino)-1-(5-phosphoribosyl)-imidazole-4-carboxamide. Phosphoribosyl-AMP + H2O <=> 5-(5-Phospho-D-ribosylaminoformimino)-1-(5-phosphoribosyl)-imidazole-4-carboxamide (R04037, EC 3.5.4.19). Catalysed by phosphoribosyl-AMP cyclohydrolase: Amn_30230.
4. 5-(5-Phospho-D-ribosylaminoformimino)-1-(5-phosphoribosyl)-imidazole-4-carboxamide <=> N-(5'-Phospho-D-1'-ribulosylformimino)-5-amino-1-(5''-phospho-D-ribosyl)-4-imidazolecarboxamide (R04640, EC 5.3.1.16). Catalysed by phosphoribosylformimino-5-aminoimidazole carboxamide ribotide isomerase: Amn_00240.
5. N-(5'-Phospho-D-1'-ribulosylformimino)-5-amino-1-(5''-phospho-D-ribosyl)-4-imidazolecarboxamide => D-erythro-1-(Imidazol-4-yl)glycerol 3-phosphate. N-(5'-Phospho-D-1'-ribulosylformimino)-5-amino-1-(5''-phospho-D-ribosyl)-4-imidazolecarboxamide + L-Glutamine <=> D-erythro-1-(Imidazol-4-yl)glycerol 3-phosphate + 1-(5'-Phosphoribosyl)-5-amino-4-imidazolecarboxamide + L-Glutamate (R04558, EC 4.3.2.10). Catalysed by imidazole glycerol-phosphate synthase subunit HisF: Amn_00250; imidazole glycerol-phosphate synthase subunit HisH: Amn_00220.
6. D-erythro-1-(Imidazol-4-yl)glycerol 3-phosphate => 3-(Imidazol-4-yl)-2-oxopropyl phosphate. D-erythro-1-(Imidazol-4-yl)glycerol 3-phosphate <=> 3-(Imidazol-4-yl)-2-oxopropyl phosphate + H2O (R03457, EC 4.2.1.19). Catalysed by imidazoleglycerol-phosphate dehydratase: Amn_00200.
7. 3-(Imidazol-4-yl)-2-oxopropyl phosphate <=> L-Histidinol phosphate. L-Histidinol phosphate + 2-Oxoglutarate <=> 3-(Imidazol-4-yl)-2-oxopropyl phosphate + L-Glutamate (R03243, EC 2.6.1.9). Catalysed by histidinol-phosphate aminotransferase: Amn_18040, Amn_09900, Amn_46250, Amn_pa02810.
8. L-Histidinol phosphate => L-Histidinol. L-Histidinol phosphate + H2O <=> L-Histidinol + Orthophosphate (R03013, EC 3.1.3.15). Catalysed by histidinol-phosphatase: Amn_43200, Amn_37770.
9. L-Histidinol => L-Histidinal. L-Histidinol + NAD+ <=> L-Histidinal + NADH + H+ (R03012, EC 1.1.1.23). Catalysed by histidinol dehydrogenase: Amn_13710.
10. L-Histidinal => L-Histidine. L-Histidinal + H2O + NAD+ <=> L-Histidine + NADH + H+ (R01163, EC 1.1.1.23). Catalysed by histidinol dehydrogenase: Amn_13710.

Reaction sequence 2:
1. L-Histidine => Urocanate. L-Histidine <=> Urocanate + Ammonia (R01168, EC 4.3.1.3). Catalysed by histidine ammonia-lyase: Amn_22740, Amn_51240, Amn_pa02610.
2. Urocanate => 4-Imidazolone-5-propanoate. 4-Imidazolone-5-propanoate <=> Urocanate + H2O (R02914, EC 4.2.1.49). Catalysed by urocanate hydratase: Amn_22760.
3. 4-Imidazolone-5-propanoate => N-Formimino-L-glutamate. 4-Imidazolone-5-propanoate + H2O <=> N-Formimino-L-glutamate (R02288, EC 3.5.2.7). Catalysed by imidazolonepropionase: Amn_22730.
4. N-Formimino-L-glutamate => N-Formyl-L-glutamate. N-Formimino-L-glutamate + H2O <=> N-Formyl-L-glutamate + Ammonia (R02286, EC 3.5.3.13). Catalysed by formimidoylglutamate deiminase: Amn_22720.
5. N-Formyl-L-glutamate => L-Glutamate. N-Formyl-L-glutamate + H2O <=> Formate + L-Glutamate (R00525, EC 3.5.1.68). Catalysed by N-formylglutamate deformylase: Amn_22750.

Further reactions:
Imidazole-4-acetaldehyde => Imidazole-4-acetate. Imidazole-4-acetaldehyde + NAD+ + H2O <=> Imidazole-4-acetate + NADH + H+ (R04065, EC 1.2.1.3). Catalysed by aldehyde dehydrogenase (NAD+): Amn_08120, Amn_03370, Amn_23220, Amn_44640.
N-Methylhistamine => Methylimidazole acetaldehyde. N-Methylhistamine + H2O + Oxygen <=> Methylimidazole acetaldehyde + Ammonia + Hydrogen peroxide (R04674, EC 1.4.3.4). Catalysed by monoamine oxidase: Amn_33700, Amn_53930.

This pathway is Histidine metabolism - Aminobacter sp. Y103A.
KEGG pathway amis00340
Class: Metabolism > Amino acid metabolism

Modules complete in this genome:
Histidine biosynthesis, PRPP => histidine (M00026)
Histidine degradation, histidine => N-formiminoglutamate => glutamate (M00045)
